phosphopantothenate biosynthesis I in Maribacter algarum (ex Zhang et al. 2020)
Subsystem of Maribacter_algarum (AuReMe/HoloInteract), a genome-scale metabolic model of Maribacter algarum (ex Zhang et al. 2020). It holds 3 reactions and 3 genes.

1. 3-methyl-2-oxobutanoate hydroxymethyltransferase
   a 5,10-methylenetetrahydrofolate + 3-methyl-2-oxobutanoate + H2O <=> 2-dehydropantoate + a tetrahydrofolate  (cytosol)
   Genes: FEE95_RS10750

2. pantoate-beta-alanine ligase
   β-alanine + (R)-pantoate + ATP => H+ + (R)-pantothenate + diphosphate + AMP  (cytosol)
   Genes: FEE95_RS07525

3. type III pantothenate kinase
   (R)-pantothenate + ATP => H+ + (R)-4'-phosphopantothenate + ADP  (cytosol)
   Genes: FEE95_RS08630

Genes: FEE95_RS10750, FEE95_RS07525, FEE95_RS08630